iCN718 strain model 405416.6: Alanine and aspartate metabolism
Organism: Acinetobacter baumannii strain 405416.6
8 reactions and 10 genes.

1. Alanyl-tRNA synthetase (ALATRS), EC 6.1.1.7
   L-Alanine + ATP C10H12N5O13P3 + TRNA(Ala) <-> L-Alanyl-tRNA(Ala) + AMP C10H12N5O7P + Diphosphate  (cytosol)
   Genes: ABAYE2595

2. Aspartate racemase (ASPR), EC 5.1.1.13
   D-Aspartate <-> L-Aspartate  (cytosol)
   Genes: ABAYE1354

3. Aspartate transaminase (ASPTA), EC 2.6.1.1
   2-Oxoglutarate + L-Aspartate <-> L-Glutamate + Oxaloacetate  (cytosol)
   Genes: ABAYE0951

4. Aspartyl-tRNA(Asn) amidotransferase (ASNTRAT), EC 6.3.5.6
   L-Aspartyl-tRNA(Asn) + ATP C10H12N5O13P3 + L-Glutamine + H2O <-> ADP C10H12N5O10P2 + L-Asparaginyl-tRNA(Asn) + L-Glutamate + H+ + Phosphate  (cytosol)
   Genes: gatB [ABAYE0697] and ABAYE0698 and ABAYE0699

5. Aspartyl-tRNA synthetase (ASPTRS), EC 6.1.1.12, 6.1.1.23
   L-Aspartate + ATP C10H12N5O13P3 + TRNA(Asp) -> AMP C10H12N5O7P + L-Aspartyl-tRNA(Asp) + Diphosphate  (cytosol)
   Genes: ABAYE0588

6. Asparagine synthase (glutamine-hydrolysing) (ASNS1), EC 6.3.5.4
   L-Aspartate + ATP C10H12N5O13P3 + L-Glutamine + H2O -> AMP C10H12N5O7P + L-Asparagine + L-Glutamate + H+ + Diphosphate  (cytosol)

7. L-asparaginase (ASNN), EC 3.5.1.1, 3.5.1.38, 3.5.5.4
   L-Asparagine + H2O -> L-Aspartate + Ammonium  (cytosol)
   Genes: ABAYE3351 or ABAYE2188

8. Nalpha-(beta-alanyl)-L-histidine hydrolase IR (NBAHH_ir)
   L-Carnosine + H2O -> Beta-Alanine + L-Histidine  (cytosol)
   Genes: ABAYE1209

Genes: ABAYE0951, ABAYE0588, ABAYE2595, ABAYE3351, ABAYE2188, ABAYE1354, gatB, ABAYE0698, ABAYE0699, ABAYE1209